One subsystem of ecMouseGEM (ecModels, model), a genome-scale metabolic model of an organism that the file does not name: 1507 reactions and 71 genes (part 4 of 9).

- 6.1151e-07 prot_Q9R0H0 [cytosol] + 6.1151e-07 prot_Q9DBM2 [cytosol] + 6.1151e-07 prot_Q921H8 [cytosol] + pmet_MA-R00759 [peroxisome] -> 4 acetyl-CoA [peroxisome] + 4 H+ [peroxisome] + 4 H2O2 [peroxisome] + 4 NADH [peroxisome] + octanoyl-CoA [peroxisome]. Beta Oxidation of Long Chain Fatty Acid (No1), encoded by Acaa1a and Acox1 and Ehhadh.
- CoA + H2O + NAD+ + O2 + octanoyl-CoA -> pmet_MA-R06344 in the peroxisome. Fatty Acid Beta Oxidation (C8->C6), Peroxisomal (arm), encoded by (Acaa1a and Acox1 and Ehhadh and Hsd17b4) or (Acaa1b and Acox1 and Ehhadh and Hsd17b4).
- 1.5288e-07 prot_Q9R0H0 [cytosol] + 1.5288e-07 prot_Q9DBM2 [cytosol] + 1.5288e-07 prot_P51660 [cytosol] + 1.5288e-07 prot_Q921H8 [cytosol] + pmet_MA-R06344 [peroxisome] -> acetyl-CoA [peroxisome] + H+ [peroxisome] + H2O2 [peroxisome] + hexanoyl-CoA [peroxisome] + NADH [peroxisome]. Fatty Acid Beta Oxidation (C8->C6), Peroxisomal (No1), encoded by Acaa1a and Acox1 and Ehhadh and Hsd17b4.
- H2O + hexanoyl-CoA -> CoA + H+ + Hexanoate (N-C6:0) in the peroxisome. Acylcoa Hydrolase, Peroxisome, no gene assigned.
- CoA + H+ + Hexanoate (N-C6:0) -> H2O + hexanoyl-CoA in the peroxisome. Acylcoa Hydrolase, Peroxisome (reversible), no gene assigned.
- CoA + H2O + hexanoyl-CoA + NAD+ + O2 -> pmet_MA-R06284 in the peroxisome. Fatty Acid Beta Oxidation (C6->C4), Peroxisomal (arm), encoded by (Acaa1a and Acox1 and Ehhadh and Hsd17b4) or (Acaa1b and Acox1 and Ehhadh and Hsd17b4).
- 1.5288e-07 prot_Q9R0H0 [cytosol] + 1.5288e-07 prot_Q9DBM2 [cytosol] + 1.5288e-07 prot_P51660 [cytosol] + 1.5288e-07 prot_Q921H8 [cytosol] + pmet_MA-R06284 [peroxisome] -> acetyl-CoA [peroxisome] + butyryl-CoA [peroxisome] + H+ [peroxisome] + H2O2 [peroxisome] + NADH [peroxisome]. Fatty Acid Beta Oxidation (C6->C4), Peroxisomal (No1), encoded by Acaa1a and Acox1 and Ehhadh and Hsd17b4.
- 1.5288e-07 prot_Q9R0H0 [cytosol] + 1.5288e-07 prot_Q9DBM2 [cytosol] + 1.5288e-07 prot_P51660 [cytosol] + 1.5288e-07 prot_Q8VCH0 [cytosol] + pmet_MA-R06284 [peroxisome] -> acetyl-CoA [peroxisome] + butyryl-CoA [peroxisome] + H+ [peroxisome] + H2O2 [peroxisome] + NADH [peroxisome]. Fatty Acid Beta Oxidation (C6->C4), Peroxisomal (No2), encoded by Acaa1b and Acox1 and Ehhadh and Hsd17b4.
- 1.5288e-07 prot_Q9R0H0 [cytosol] + 1.5288e-07 prot_Q9DBM2 [cytosol] + 1.5288e-07 prot_P51660 [cytosol] + 1.5288e-07 prot_Q8VCH0 [cytosol] + pmet_MA-R06344 [peroxisome] -> acetyl-CoA [peroxisome] + H+ [peroxisome] + H2O2 [peroxisome] + hexanoyl-CoA [peroxisome] + NADH [peroxisome]. Fatty Acid Beta Oxidation (C8->C6), Peroxisomal (No2), encoded by Acaa1b and Acox1 and Ehhadh and Hsd17b4.
- 6.1151e-07 prot_Q9R0H0 [cytosol] + 6.1151e-07 prot_Q9DBM2 [cytosol] + 6.1151e-07 prot_Q8VCH0 [cytosol] + pmet_MA-R00759 [peroxisome] -> 4 acetyl-CoA [peroxisome] + 4 H+ [peroxisome] + 4 H2O2 [peroxisome] + 4 NADH [peroxisome] + octanoyl-CoA [peroxisome]. Beta Oxidation of Long Chain Fatty Acid (No2), encoded by Acaa1b and Acox1 and Ehhadh.
- 1.4172e-06 prot_Q9R0H0 [cytosol] + 1.4172e-06 prot_P51660 [cytosol] + 1.4172e-06 prot_Q921H8 [cytosol] + pmet_MA-R00759 [peroxisome] -> 4 acetyl-CoA [peroxisome] + 4 H+ [peroxisome] + 4 H2O2 [peroxisome] + 4 NADH [peroxisome] + octanoyl-CoA [peroxisome]. Beta Oxidation of Long Chain Fatty Acid (No3), encoded by Acaa1a and Acox1 and Hsd17b4.
- 1.4172e-06 prot_Q9R0H0 [cytosol] + 1.4172e-06 prot_P51660 [cytosol] + 1.4172e-06 prot_Q8VCH0 [cytosol] + pmet_MA-R00759 [peroxisome] -> 4 acetyl-CoA [peroxisome] + 4 H+ [peroxisome] + 4 H2O2 [peroxisome] + 4 NADH [peroxisome] + octanoyl-CoA [peroxisome]. Beta Oxidation of Long Chain Fatty Acid (No4), encoded by Acaa1b and Acox1 and Hsd17b4.
- CoA + H2O + NAD+ + O2 + palmitoyl-CoA -> pmet_MA-R05327 in the peroxisome. Fatty Acid Beta Oxidation (C16->C14), Peroxisomal (arm), encoded by (Acaa1a and Acox1 and Ehhadh and Hsd17b4) or (Acaa1b and Acox1 and Ehhadh and Hsd17b4).
- 1.5288e-07 prot_Q9R0H0 [cytosol] + 1.5288e-07 prot_Q9DBM2 [cytosol] + 1.5288e-07 prot_P51660 [cytosol] + 1.5288e-07 prot_Q921H8 [cytosol] + pmet_MA-R05327 [peroxisome] -> acetyl-CoA [peroxisome] + H+ [peroxisome] + H2O2 [peroxisome] + myristoyl-CoA [peroxisome] + NADH [peroxisome]. Fatty Acid Beta Oxidation (C16->C14), Peroxisomal (No1), encoded by Acaa1a and Acox1 and Ehhadh and Hsd17b4.
- CoA + H2O + myristoyl-CoA + NAD+ + O2 -> pmet_MA-R05180 in the peroxisome. Fatty Acid Beta Oxidation (C14->C12), Peroxisomal (arm), encoded by (Acaa1a and Acox1 and Ehhadh and Hsd17b4) or (Acaa1b and Acox1 and Ehhadh and Hsd17b4).
- 1.5288e-07 prot_Q9R0H0 [cytosol] + 1.5288e-07 prot_Q9DBM2 [cytosol] + 1.5288e-07 prot_P51660 [cytosol] + 1.5288e-07 prot_Q921H8 [cytosol] + pmet_MA-R05180 [peroxisome] -> acetyl-CoA [peroxisome] + H+ [peroxisome] + H2O2 [peroxisome] + lauroyl-CoA [peroxisome] + NADH [peroxisome]. Fatty Acid Beta Oxidation (C14->C12), Peroxisomal (No1), encoded by Acaa1a and Acox1 and Ehhadh and Hsd17b4.
- CoA + H2O + lauroyl-CoA + NAD+ + O2 -> pmet_MA-R05097 in the peroxisome. Fatty Acid Beta Oxidation (C12->C10), Peroxisomal (arm), encoded by (Acaa1a and Acox1 and Ehhadh and Hsd17b4) or (Acaa1b and Acox1 and Ehhadh and Hsd17b4).
- 1.5288e-07 prot_Q9R0H0 [cytosol] + 1.5288e-07 prot_Q9DBM2 [cytosol] + 1.5288e-07 prot_P51660 [cytosol] + 1.5288e-07 prot_Q921H8 [cytosol] + pmet_MA-R05097 [peroxisome] -> acetyl-CoA [peroxisome] + decanoyl-CoA [peroxisome] + H+ [peroxisome] + H2O2 [peroxisome] + NADH [peroxisome]. Fatty Acid Beta Oxidation (C12->C10), Peroxisomal (No1), encoded by Acaa1a and Acox1 and Ehhadh and Hsd17b4.
- CoA + decanoyl-CoA + H2O + NAD+ + O2 -> pmet_MA-R05025 in the peroxisome. Fatty Acid Beta Oxidation (C10->C8), Peroxisomal (arm), encoded by (Acaa1a and Acox1 and Ehhadh and Hsd17b4) or (Acaa1b and Acox1 and Ehhadh and Hsd17b4).
- 1.5288e-07 prot_Q9R0H0 [cytosol] + 1.5288e-07 prot_Q9DBM2 [cytosol] + 1.5288e-07 prot_P51660 [cytosol] + 1.5288e-07 prot_Q921H8 [cytosol] + pmet_MA-R05025 [peroxisome] -> acetyl-CoA [peroxisome] + H+ [peroxisome] + H2O2 [peroxisome] + NADH [peroxisome] + octanoyl-CoA [peroxisome]. Fatty Acid Beta Oxidation (C10->C8), Peroxisomal (No1), encoded by Acaa1a and Acox1 and Ehhadh and Hsd17b4.
- 1.5288e-07 prot_Q9R0H0 [cytosol] + 1.5288e-07 prot_Q9DBM2 [cytosol] + 1.5288e-07 prot_P51660 [cytosol] + 1.5288e-07 prot_Q8VCH0 [cytosol] + pmet_MA-R05025 [peroxisome] -> acetyl-CoA [peroxisome] + H+ [peroxisome] + H2O2 [peroxisome] + NADH [peroxisome] + octanoyl-CoA [peroxisome]. Fatty Acid Beta Oxidation (C10->C8), Peroxisomal (No2), encoded by Acaa1b and Acox1 and Ehhadh and Hsd17b4.
- 1.5288e-07 prot_Q9R0H0 [cytosol] + 1.5288e-07 prot_Q9DBM2 [cytosol] + 1.5288e-07 prot_P51660 [cytosol] + 1.5288e-07 prot_Q8VCH0 [cytosol] + pmet_MA-R05097 [peroxisome] -> acetyl-CoA [peroxisome] + decanoyl-CoA [peroxisome] + H+ [peroxisome] + H2O2 [peroxisome] + NADH [peroxisome]. Fatty Acid Beta Oxidation (C12->C10), Peroxisomal (No2), encoded by Acaa1b and Acox1 and Ehhadh and Hsd17b4.
- 1.5288e-07 prot_Q9R0H0 [cytosol] + 1.5288e-07 prot_Q9DBM2 [cytosol] + 1.5288e-07 prot_P51660 [cytosol] + 1.5288e-07 prot_Q8VCH0 [cytosol] + pmet_MA-R05180 [peroxisome] -> acetyl-CoA [peroxisome] + H+ [peroxisome] + H2O2 [peroxisome] + lauroyl-CoA [peroxisome] + NADH [peroxisome]. Fatty Acid Beta Oxidation (C14->C12), Peroxisomal (No2), encoded by Acaa1b and Acox1 and Ehhadh and Hsd17b4.
- 1.5288e-07 prot_Q9R0H0 [cytosol] + 1.5288e-07 prot_Q9DBM2 [cytosol] + 1.5288e-07 prot_P51660 [cytosol] + 1.5288e-07 prot_Q8VCH0 [cytosol] + pmet_MA-R05327 [peroxisome] -> acetyl-CoA [peroxisome] + H+ [peroxisome] + H2O2 [peroxisome] + myristoyl-CoA [peroxisome] + NADH [peroxisome]. Fatty Acid Beta Oxidation (C16->C14), Peroxisomal (No2), encoded by Acaa1b and Acox1 and Ehhadh and Hsd17b4.
- 0.00075689 prot_Q9DC50 [cytosol] + pmet_MA-R00139_REV [peroxisome] -> L-carnitine [peroxisome] + 4,8-Dimethylnonanoyl Coenzyme A [peroxisome]. Carnitine Dimethyl Nonanoyl Transferase, Revsible, Peroxisomal (reversible) (No2), encoded by Crot.
- 0.00075689 prot_Q9DC50 [cytosol] + pmet_MA-R00139 [peroxisome] -> CoA [peroxisome] + 4,8-dimethylnonanoylcarnitine [peroxisome]. Carnitine Dimethyl Nonanoyl Transferase, Revsible, Peroxisomal (No2), encoded by Crot.
- 0.00042215 prot_Q924X2 + pmet_MA-R05456 -> CoA + Succinyl Carnitine in the cytosol. Succ->C4Dcc (No2), encoded by Cpt1b.
- 0.00042215 prot_Q8BGD5 + pmet_MA-R05456 -> CoA + Succinyl Carnitine in the cytosol. Succ->C4Dcc (No3), encoded by Cpt1c.
- (7Z,10Z,13Z,16Z)-docosatetraenoyl-CoA + malonyl-CoA -> pmet_MA-R03439 in the cytosol. RE3148C (arm), encoded by Elovl2 or Elovl4 or Elovl5 or Elovl6.
- 0.00010288 prot_Q9JLJ4 + pmet_MA-R03439 -> 3-oxo-tetracosa-9,12,15,18,21-all-cis-pentaenoyl-CoA + CO2 + CoA + H+ in the cytosol. RE3148C (No1), encoded by Elovl2.
- 0.00010288 prot_Q9EQC4 + pmet_MA-R03439 -> 3-oxo-tetracosa-9,12,15,18,21-all-cis-pentaenoyl-CoA + CO2 + CoA + H+ in the cytosol. RE3148C (No2), encoded by Elovl4.
- 0.00010288 prot_Q8BHI7 + pmet_MA-R03439 -> 3-oxo-tetracosa-9,12,15,18,21-all-cis-pentaenoyl-CoA + CO2 + CoA + H+ in the cytosol. RE3148C (No3), encoded by Elovl5.
- 0.00010288 prot_Q920L5 + pmet_MA-R03439 -> 3-oxo-tetracosa-9,12,15,18,21-all-cis-pentaenoyl-CoA + CO2 + CoA + H+ in the cytosol. RE3148C (No4), encoded by Elovl6.
- 2.8461e-06 prot_Q924X2 + pmet_MA-R05434_REV -> L-carnitine + malonyl-CoA in the cytosol. Malonylcoa->Malonylcarnitine (reversible) (No2), encoded by Cpt1b.
- 2.8461e-06 prot_Q8BGD5 + pmet_MA-R05434_REV -> L-carnitine + malonyl-CoA in the cytosol. Malonylcoa->Malonylcarnitine (reversible) (No3), encoded by Cpt1c.
- 0.00010288 prot_Q924X2 + pmet_MA-R05434 -> CoA + Malonyl Carnitine in the cytosol. Malonylcoa->Malonylcarnitine (No2), encoded by Cpt1b.
- 0.00010288 prot_Q8BGD5 + pmet_MA-R05434 -> CoA + Malonyl Carnitine in the cytosol. Malonylcoa->Malonylcarnitine (No3), encoded by Cpt1c.
- 2.8461e-06 prot_Q924X2 + pmet_MA-R04759_REV -> L-carnitine + Suberyl Coenzyme A in the cytosol. Production of Suberylcarnitine (reversible) (No2), encoded by Cpt1b.
- 2.8461e-06 prot_Q8BGD5 + pmet_MA-R04759_REV -> L-carnitine + Suberyl Coenzyme A in the cytosol. Production of Suberylcarnitine (reversible) (No3), encoded by Cpt1c.
- 2.8461e-06 prot_Q924X2 + pmet_MA-R04759 -> CoA + Suberyl Carnitine in the cytosol. Production of Suberylcarnitine (No2), encoded by Cpt1b.
- 2.8461e-06 prot_Q8BGD5 + pmet_MA-R04759 -> CoA + Suberyl Carnitine in the cytosol. Production of Suberylcarnitine (No3), encoded by Cpt1c.
- 2.8461e-06 prot_Q924X2 + pmet_MA-R04749_REV -> L-carnitine + Octenoyl Coenzyme A in the cytosol. Production of Ocetenoylcarnitine (reversible) (No2), encoded by Cpt1b.
- 2.8461e-06 prot_Q8BGD5 + pmet_MA-R04749_REV -> L-carnitine + Octenoyl Coenzyme A in the cytosol. Production of Ocetenoylcarnitine (reversible) (No3), encoded by Cpt1c.
- 2.8461e-06 prot_Q924X2 + pmet_MA-R04749 -> CoA + Octenoyl Carnitine in the cytosol. Production of Ocetenoylcarnitine (No2), encoded by Cpt1b.
- 2.8461e-06 prot_Q8BGD5 + pmet_MA-R04749 -> CoA + Octenoyl Carnitine in the cytosol. Production of Ocetenoylcarnitine (No3), encoded by Cpt1c.
- 2.8461e-06 prot_Q924X2 + pmet_MA-R04745_REV -> L-carnitine + Adipoyl Coenzyme A in the cytosol. Production of Adipoylcarnitine (reversible) (No2), encoded by Cpt1b.
- 2.8461e-06 prot_Q8BGD5 + pmet_MA-R04745_REV -> L-carnitine + Adipoyl Coenzyme A in the cytosol. Production of Adipoylcarnitine (reversible) (No3), encoded by Cpt1c.
- 2.8461e-06 prot_Q924X2 + pmet_MA-R04745 -> CoA + Adipoyl Carnitine in the cytosol. Production of Adipoylcarnitine (No2), encoded by Cpt1b.
- 2.8461e-06 prot_Q8BGD5 + pmet_MA-R04745 -> CoA + Adipoyl Carnitine in the cytosol. Production of Adipoylcarnitine (No3), encoded by Cpt1c.
- 2.8461e-06 prot_Q924X2 + pmet_MA-R04719_REV -> hexanoyl-CoA + L-carnitine in the cytosol. Production of Hexanoylcarnitine (reversible) (No2), encoded by Cpt1b.
- 2.8461e-06 prot_Q8BGD5 + pmet_MA-R04719_REV -> hexanoyl-CoA + L-carnitine in the cytosol. Production of Hexanoylcarnitine (reversible) (No3), encoded by Cpt1c.
- 9.1374e-06 prot_Q924X2 + pmet_MA-R04719 -> CoA + Hexanoyl Carnitine in the cytosol. Production of Hexanoylcarnitine (No2), encoded by Cpt1b.
- 9.1374e-06 prot_Q8BGD5 + pmet_MA-R04719 -> CoA + Hexanoyl Carnitine in the cytosol. Production of Hexanoylcarnitine (No3), encoded by Cpt1c.
- tiglyl-CoA [cytosol] -> tiglyl-CoA [mitochondria]. Transport of 2-Methylcrotonoyl Coenzyme A into Cytosol (reversible), encoded by Dbi.
- tiglyl-CoA [mitochondria] -> tiglyl-CoA [cytosol]. Transport of 2-Methylcrotonoyl Coenzyme A into Cytosol, encoded by Dbi.
- 2.8461e-06 prot_Q924X2 + pmet_MA-R04711_REV -> L-carnitine + tiglyl-CoA in the cytosol. Production of Tiglylcarnitine (reversible) (No2), encoded by Cpt1b.
- 2.8461e-06 prot_Q8BGD5 + pmet_MA-R04711_REV -> L-carnitine + tiglyl-CoA in the cytosol. Production of Tiglylcarnitine (reversible) (No3), encoded by Cpt1c.
- 2.8461e-06 prot_Q924X2 + pmet_MA-R04711 -> CoA + Tiglyl Carnitine in the cytosol. Production of Tiglylcarnitine (No2), encoded by Cpt1b.
- 2.8461e-06 prot_Q8BGD5 + pmet_MA-R04711 -> CoA + Tiglyl Carnitine in the cytosol. Production of Tiglylcarnitine (No3), encoded by Cpt1c.
- 2.8461e-06 prot_Q924X2 + pmet_MA-R04707_REV -> L-carnitine + isovaleryl-CoA in the cytosol. Production of Isovalerylcarnitine (reversible) (No2), encoded by Cpt1b.
- 2.8461e-06 prot_Q8BGD5 + pmet_MA-R04707_REV -> L-carnitine + isovaleryl-CoA in the cytosol. Production of Isovalerylcarnitine (reversible) (No3), encoded by Cpt1c.
- 2.8461e-06 prot_Q924X2 + pmet_MA-R04707 -> CoA + Isovaleryl Carnitine in the cytosol. Production of Isovalerylcarnitine (No2), encoded by Cpt1b.
- 2.8461e-06 prot_Q8BGD5 + pmet_MA-R04707 -> CoA + Isovaleryl Carnitine in the cytosol. Production of Isovalerylcarnitine (No3), encoded by Cpt1c.
- 2.8461e-06 prot_Q924X2 + pmet_MA-R04671_REV -> L-carnitine + (R)-3-hydroxybutanoyl-CoA in the cytosol. Production of 3-Hydroxybytyryl Carnitinec (reversible) (No2), encoded by Cpt1b.
- 2.8461e-06 prot_Q8BGD5 + pmet_MA-R04671_REV -> L-carnitine + (R)-3-hydroxybutanoyl-CoA in the cytosol. Production of 3-Hydroxybytyryl Carnitinec (reversible) (No3), encoded by Cpt1c.
- 2.8461e-06 prot_Q924X2 + pmet_MA-R04671 -> CoA + 3-Hydroxy Butyryl Carnitine in the cytosol. Production of 3-Hydroxybytyryl Carnitinec (No2), encoded by Cpt1b.
- 2.8461e-06 prot_Q8BGD5 + pmet_MA-R04671 -> CoA + 3-Hydroxy Butyryl Carnitine in the cytosol. Production of 3-Hydroxybytyryl Carnitinec (No3), encoded by Cpt1c.
- 2.8461e-06 prot_Q924X2 + pmet_MA-R04639_REV -> L-carnitine + (S)-3-Hydroxyoctadecanoyl Coenzyme A in the cytosol. Production of 3-Hydroxyoctadecanoylcarnitine (reversible) (No2), encoded by Cpt1b.
- 2.8461e-06 prot_Q8BGD5 + pmet_MA-R04639_REV -> L-carnitine + (S)-3-Hydroxyoctadecanoyl Coenzyme A in the cytosol. Production of 3-Hydroxyoctadecanoylcarnitine (reversible) (No3), encoded by Cpt1c.
- 2.8461e-06 prot_Q924X2 + pmet_MA-R04639 -> CoA + 3-Hydroxyoctadecanoyl Carnitine in the cytosol. Production of 3-Hydroxyoctadecanoylcarnitine (No2), encoded by Cpt1b.
- 2.8461e-06 prot_Q8BGD5 + pmet_MA-R04639 -> CoA + 3-Hydroxyoctadecanoyl Carnitine in the cytosol. Production of 3-Hydroxyoctadecanoylcarnitine (No3), encoded by Cpt1c.
- 2.8461e-06 prot_Q924X2 + pmet_MA-R04638_REV -> L-carnitine + 3-Hydroxyoctadecadienoyl Coenzyme A in the cytosol. Production of 3-Hydroxyoctadecadienoylcarnitine (reversible) (No2), encoded by Cpt1b.
- 2.8461e-06 prot_Q8BGD5 + pmet_MA-R04638_REV -> L-carnitine + 3-Hydroxyoctadecadienoyl Coenzyme A in the cytosol. Production of 3-Hydroxyoctadecadienoylcarnitine (reversible) (No3), encoded by Cpt1c.
- 2.8461e-06 prot_Q924X2 + pmet_MA-R04638 -> CoA + 3-Hydroxyoctadecadienoylcarnitine in the cytosol. Production of 3-Hydroxyoctadecadienoylcarnitine (No2), encoded by Cpt1b.
- 2.8461e-06 prot_Q8BGD5 + pmet_MA-R04638 -> CoA + 3-Hydroxyoctadecadienoylcarnitine in the cytosol. Production of 3-Hydroxyoctadecadienoylcarnitine (No3), encoded by Cpt1c.
- 2.8461e-06 prot_Q924X2 + pmet_MA-R04636_REV -> L-carnitine + 3-Hydroxyoctadecenoyl Coenzyme A in the cytosol. Production of 3-Hydroxyoctadecenoylcarnitinec (reversible) (No2), encoded by Cpt1b.
- 2.8461e-06 prot_Q8BGD5 + pmet_MA-R04636_REV -> L-carnitine + 3-Hydroxyoctadecenoyl Coenzyme A in the cytosol. Production of 3-Hydroxyoctadecenoylcarnitinec (reversible) (No3), encoded by Cpt1c.
- 2.8461e-06 prot_Q924X2 + pmet_MA-R04636 -> CoA + 3-Hydroxy-Octadecenoyl Carnitine in the cytosol. Production of 3-Hydroxyoctadecenoylcarnitinec (No2), encoded by Cpt1b.
- 2.8461e-06 prot_Q8BGD5 + pmet_MA-R04636 -> CoA + 3-Hydroxy-Octadecenoyl Carnitine in the cytosol. Production of 3-Hydroxyoctadecenoylcarnitinec (No3), encoded by Cpt1c.
- 2.8461e-06 prot_Q924X2 + pmet_MA-R04634_REV -> L-carnitine + 3-Hydroxyhexadecanoyl Coenzyme A in the cytosol. Production of 3-Hydroxyhexadecanoylcarnitinec (reversible) (No2), encoded by Cpt1b.
- 2.8461e-06 prot_Q8BGD5 + pmet_MA-R04634_REV -> L-carnitine + 3-Hydroxyhexadecanoyl Coenzyme A in the cytosol. Production of 3-Hydroxyhexadecanoylcarnitinec (reversible) (No3), encoded by Cpt1c.
- 2.8461e-06 prot_Q924X2 + pmet_MA-R04634 -> CoA + 3-Hydroxyhexadecanoylcarnitine in the cytosol. Production of 3-Hydroxyhexadecanoylcarnitinec (No2), encoded by Cpt1b.
- 2.8461e-06 prot_Q8BGD5 + pmet_MA-R04634 -> CoA + 3-Hydroxyhexadecanoylcarnitine in the cytosol. Production of 3-Hydroxyhexadecanoylcarnitinec (No3), encoded by Cpt1c.
- 2.8461e-06 prot_Q924X2 + pmet_MA-R05104_REV -> L-carnitine + Dodecanedioyl Coenzyme A in the cytosol. Formation of Dodecanedioyl Carnitine (reversible) (No2), encoded by Cpt1b.
- 2.8461e-06 prot_Q8BGD5 + pmet_MA-R05104_REV -> L-carnitine + Dodecanedioyl Coenzyme A in the cytosol. Formation of Dodecanedioyl Carnitine (reversible) (No3), encoded by Cpt1c.
- 2.8461e-06 prot_Q924X2 + pmet_MA-R05104 -> CoA + Dodecanedioyl Carnitine in the cytosol. Formation of Dodecanedioyl Carnitine (No2), encoded by Cpt1b.
- 2.8461e-06 prot_Q8BGD5 + pmet_MA-R05104 -> CoA + Dodecanedioyl Carnitine in the cytosol. Formation of Dodecanedioyl Carnitine (No3), encoded by Cpt1c.
- Dodecanedioic Acid [cytosol] -> Dodecanedioic Acid [peroxisome]. Transport of Dodecanedioic Acid by Diffusion (reversible), no gene assigned.
- 1.5288e-07 prot_Q9R0H0 [cytosol] + 1.5288e-07 prot_Q9DBM2 [cytosol] + 1.5288e-07 prot_P51660 [cytosol] + 1.5288e-07 prot_Q8VCH0 [cytosol] + pmet_MA-R05182 [peroxisome] -> acetyl-CoA [peroxisome] + H+ [peroxisome] + H2O2 [peroxisome] + NADH [peroxisome] + Dodecanedioyl Coenzyme A [peroxisome]. Fatty Acid Beta Oxidation (C14Dc->C12Dc), Peroxisomal (No2), encoded by Acaa1b and Acox1 and Ehhadh and Hsd17b4.
- 1.5288e-07 prot_Q9R0H0 [cytosol] + 1.5288e-07 prot_Q9DBM2 [cytosol] + 1.5288e-07 prot_P51660 [cytosol] + 1.5288e-07 prot_Q8VCH0 [cytosol] + pmet_MA-R05331 [peroxisome] -> acetyl-CoA [peroxisome] + H+ [peroxisome] + H2O2 [peroxisome] + NADH [peroxisome] + Tetradecanedioyl Coenzyme A [peroxisome]. Fatty Acid Beta Oxidation (C16Dc->C14Dc), Peroxisomal (No2), encoded by Acaa1b and Acox1 and Ehhadh and Hsd17b4.
- 2.8461e-06 prot_Q924X2 + pmet_MA-R04624_REV -> L-carnitine + Hexadecanedioyl Coenzyme A in the cytosol. Production of Hexadecanedioylcarnitine (reversible) (No2), encoded by Cpt1b.
- 2.8461e-06 prot_Q8BGD5 + pmet_MA-R04624_REV -> L-carnitine + Hexadecanedioyl Coenzyme A in the cytosol. Production of Hexadecanedioylcarnitine (reversible) (No3), encoded by Cpt1c.
- 2.8461e-06 prot_Q924X2 + pmet_MA-R04624 -> CoA + Hexadecanedioic Acid Mono-L-Carnitine Ester in the cytosol. Production of Hexadecanedioylcarnitine (No2), encoded by Cpt1b.
- 2.8461e-06 prot_Q8BGD5 + pmet_MA-R04624 -> CoA + Hexadecanedioic Acid Mono-L-Carnitine Ester in the cytosol. Production of Hexadecanedioylcarnitine (No3), encoded by Cpt1c.
- 2.8461e-06 prot_Q924X2 + pmet_MA-R04620_REV -> L-carnitine + 3-Hydroxy Trans7,10-Hexadecadienoyl Coenzyme A in the cytosol. Production of 3-Hydroxy Hexadecadienoyl Carnitine (reversible) (No2), encoded by Cpt1b.
- 2.8461e-06 prot_Q8BGD5 + pmet_MA-R04620_REV -> L-carnitine + 3-Hydroxy Trans7,10-Hexadecadienoyl Coenzyme A in the cytosol. Production of 3-Hydroxy Hexadecadienoyl Carnitine (reversible) (No3), encoded by Cpt1c.
- 2.8461e-06 prot_Q924X2 + pmet_MA-R04620 -> CoA + 3-Hydroxy Trans7,10-Hexadecadienoyl Carnitine in the cytosol. Production of 3-Hydroxy Hexadecadienoyl Carnitine (No2), encoded by Cpt1b.
- 2.8461e-06 prot_Q8BGD5 + pmet_MA-R04620 -> CoA + 3-Hydroxy Trans7,10-Hexadecadienoyl Carnitine in the cytosol. Production of 3-Hydroxy Hexadecadienoyl Carnitine (No3), encoded by Cpt1c.
- 2.8461e-06 prot_Q924X2 + pmet_MA-R04613_REV -> L-carnitine + 3-Hydroxyhexadecenoyl Coenzyme A in the cytosol. Production of 3-Hydroxyhexadecenoylcarnitine (reversible) (No2), encoded by Cpt1b.
- 2.8461e-06 prot_Q8BGD5 + pmet_MA-R04613_REV -> L-carnitine + 3-Hydroxyhexadecenoyl Coenzyme A in the cytosol. Production of 3-Hydroxyhexadecenoylcarnitine (reversible) (No3), encoded by Cpt1c.
- 2.8461e-06 prot_Q924X2 + pmet_MA-R04613 -> CoA + 3-Hydroxyhexadecenoylcarnitine in the cytosol. Production of 3-Hydroxyhexadecenoylcarnitine (No2), encoded by Cpt1b.
- 2.8461e-06 prot_Q8BGD5 + pmet_MA-R04613 -> CoA + 3-Hydroxyhexadecenoylcarnitine in the cytosol. Production of 3-Hydroxyhexadecenoylcarnitine (No3), encoded by Cpt1c.
- 2.8461e-06 prot_Q924X2 + pmet_MA-R04610_REV -> L-carnitine + (S)-3-hydroxytetradecanoyl-CoA in the cytosol. Production of 3-Hydroxytetradecanoylcarnitine (reversible) (No2), encoded by Cpt1b.
- 2.8461e-06 prot_Q8BGD5 + pmet_MA-R04610_REV -> L-carnitine + (S)-3-hydroxytetradecanoyl-CoA in the cytosol. Production of 3-Hydroxytetradecanoylcarnitine (reversible) (No3), encoded by Cpt1c.
- 2.8461e-06 prot_Q924X2 + pmet_MA-R04610 -> CoA + 3-Hydroxy-Tetradecanoyl Carnitine in the cytosol. Production of 3-Hydroxytetradecanoylcarnitine (No2), encoded by Cpt1b.
- 2.8461e-06 prot_Q8BGD5 + pmet_MA-R04610 -> CoA + 3-Hydroxy-Tetradecanoyl Carnitine in the cytosol. Production of 3-Hydroxytetradecanoylcarnitine (No3), encoded by Cpt1c.
- 2.8461e-06 prot_Q924X2 + pmet_MA-R04598_REV -> L-carnitine + 3-Hydroxy Trans5,8Tetradecadienoyl Coenzyme A in the cytosol. Production of 3-Hydroxytetradeca Dienoyl Carnitine (reversible) (No2), encoded by Cpt1b.
- 2.8461e-06 prot_Q8BGD5 + pmet_MA-R04598_REV -> L-carnitine + 3-Hydroxy Trans5,8Tetradecadienoyl Coenzyme A in the cytosol. Production of 3-Hydroxytetradeca Dienoyl Carnitine (reversible) (No3), encoded by Cpt1c.
- 2.8461e-06 prot_Q924X2 + pmet_MA-R04598 -> CoA + 3-Hydroxy Trans5,8Tetradecadienoyl Carnitine in the cytosol. Production of 3-Hydroxytetradeca Dienoyl Carnitine (No2), encoded by Cpt1b.
- 2.8461e-06 prot_Q8BGD5 + pmet_MA-R04598 -> CoA + 3-Hydroxy Trans5,8Tetradecadienoyl Carnitine in the cytosol. Production of 3-Hydroxytetradeca Dienoyl Carnitine (No3), encoded by Cpt1c.
- H2O + Tetradecadienoyl Coenzyme A -> CoA + H+ + Cia-5,8, Tetradecadienoic Acid in the cytosol. Hydrolysis of Tetradecadienoyl Coenzyme A to Cis-5, 8-Tetradecadienoic Acid (EC 3.1.2.2), no gene assigned.
- 2.8461e-06 prot_Q924X2 + pmet_MA-R04581_REV -> L-carnitine + Tetradecadienoyl Coenzyme A in the cytosol. Production of Tetradecadienoylcarnitine (reversible) (No2), encoded by Cpt1b.
- 2.8461e-06 prot_Q8BGD5 + pmet_MA-R04581_REV -> L-carnitine + Tetradecadienoyl Coenzyme A in the cytosol. Production of Tetradecadienoylcarnitine (reversible) (No3), encoded by Cpt1c.
- 2.8461e-06 prot_Q924X2 + pmet_MA-R04581 -> CoA + Tetradecadienoyl Carnitine in the cytosol. Production of Tetradecadienoylcarnitine (No2), encoded by Cpt1b.
- 2.8461e-06 prot_Q8BGD5 + pmet_MA-R04581 -> CoA + Tetradecadienoyl Carnitine in the cytosol. Production of Tetradecadienoylcarnitine (No3), encoded by Cpt1c.
- 2.8461e-06 prot_Q924X2 + pmet_MA-R04571_REV -> L-carnitine + 3-Hydroxy Tetradecenoyl-7 Coenzyme A in the cytosol. Production of 3-Hydroxytetradecenoyl Carnitine (reversible) (No2), encoded by Cpt1b.
- 2.8461e-06 prot_Q8BGD5 + pmet_MA-R04571_REV -> L-carnitine + 3-Hydroxy Tetradecenoyl-7 Coenzyme A in the cytosol. Production of 3-Hydroxytetradecenoyl Carnitine (reversible) (No3), encoded by Cpt1c.
- 2.8461e-06 prot_Q924X2 + pmet_MA-R04571 -> CoA + 3-Hydroxy Tetradecenoyl-7-Carnitine in the cytosol. Production of 3-Hydroxytetradecenoyl Carnitine (No2), encoded by Cpt1b.
- 2.8461e-06 prot_Q8BGD5 + pmet_MA-R04571 -> CoA + 3-Hydroxy Tetradecenoyl-7-Carnitine in the cytosol. Production of 3-Hydroxytetradecenoyl Carnitine (No3), encoded by Cpt1c.
- 2.8461e-06 prot_Q924X2 + pmet_MA-R04569_REV -> L-carnitine + Tetradecenoyl Coenzyme A in the cytosol. Production of Tetradecenoylcarnitine (reversible) (No2), encoded by Cpt1b.
- 2.8461e-06 prot_Q8BGD5 + pmet_MA-R04569_REV -> L-carnitine + Tetradecenoyl Coenzyme A in the cytosol. Production of Tetradecenoylcarnitine (reversible) (No3), encoded by Cpt1c.
- 2.8461e-06 prot_Q924X2 + pmet_MA-R04569 -> CoA + Tetradecenoyl Carnitine in the cytosol. Production of Tetradecenoylcarnitine (No2), encoded by Cpt1b.
- 2.8461e-06 prot_Q8BGD5 + pmet_MA-R04569 -> CoA + Tetradecenoyl Carnitine in the cytosol. Production of Tetradecenoylcarnitine (No3), encoded by Cpt1c.
- 2.8461e-06 prot_Q924X2 + pmet_MA-R04562_REV -> L-carnitine + myristoyl-CoA in the cytosol. Production of Myristoylcarnitine (reversible) (No2), encoded by Cpt1b.
- 2.8461e-06 prot_Q8BGD5 + pmet_MA-R04562_REV -> L-carnitine + myristoyl-CoA in the cytosol. Production of Myristoylcarnitine (reversible) (No3), encoded by Cpt1c.
- 2.8461e-06 prot_Q924X2 + pmet_MA-R04562 -> CoA + tetradecanoylcarnitine in the cytosol. Production of Myristoylcarnitine (No2), encoded by Cpt1b.
- 2.8461e-06 prot_Q8BGD5 + pmet_MA-R04562 -> CoA + tetradecanoylcarnitine in the cytosol. Production of Myristoylcarnitine (No3), encoded by Cpt1c.
- 2.8461e-06 prot_Q924X2 + pmet_MA-R04522_REV -> L-carnitine + (S)-3-hydroxydodecanoyl-CoA in the cytosol. Production of 3-Ohdodecanoylcarnitinec (reversible) (No2), encoded by Cpt1b.
- 2.8461e-06 prot_Q8BGD5 + pmet_MA-R04522_REV -> L-carnitine + (S)-3-hydroxydodecanoyl-CoA in the cytosol. Production of 3-Ohdodecanoylcarnitinec (reversible) (No3), encoded by Cpt1c.
- 2.8461e-06 prot_Q924X2 + pmet_MA-R04522 -> CoA + 3-Hydroxydodecanoylcarnitine in the cytosol. Production of 3-Ohdodecanoylcarnitinec (No2), encoded by Cpt1b.
- 2.8461e-06 prot_Q8BGD5 + pmet_MA-R04522 -> CoA + 3-Hydroxydodecanoylcarnitine in the cytosol. Production of 3-Ohdodecanoylcarnitinec (No3), encoded by Cpt1c.
- 2.8461e-06 prot_Q924X2 + pmet_MA-R04508_REV -> L-carnitine + (2E)-dodecenoyl-CoA in the cytosol. Production of Dodecenoylcarnitine (reversible) (No2), encoded by Cpt1b.
- 2.8461e-06 prot_Q8BGD5 + pmet_MA-R04508_REV -> L-carnitine + (2E)-dodecenoyl-CoA in the cytosol. Production of Dodecenoylcarnitine (reversible) (No3), encoded by Cpt1c.
- 2.8461e-06 prot_Q924X2 + pmet_MA-R04508 -> CoA + Dodecenoyl Carnitine in the cytosol. Production of Dodecenoylcarnitine (No2), encoded by Cpt1b.
- 2.8461e-06 prot_Q8BGD5 + pmet_MA-R04508 -> CoA + Dodecenoyl Carnitine in the cytosol. Production of Dodecenoylcarnitine (No3), encoded by Cpt1c.
- 2.8461e-06 prot_Q924X2 + pmet_MA-R04506_REV -> lauroyl-CoA + L-carnitine in the cytosol. Production of Dodecanoylcarnitine (reversible) (No2), encoded by Cpt1b.
- 2.8461e-06 prot_Q8BGD5 + pmet_MA-R04506_REV -> lauroyl-CoA + L-carnitine in the cytosol. Production of Dodecanoylcarnitine (reversible) (No3), encoded by Cpt1c.
- 2.8461e-06 prot_Q924X2 + pmet_MA-R04506 -> CoA + Lauroyl Carnitine in the cytosol. Production of Dodecanoylcarnitine (No2), encoded by Cpt1b.
- 2.8461e-06 prot_Q8BGD5 + pmet_MA-R04506 -> CoA + Lauroyl Carnitine in the cytosol. Production of Dodecanoylcarnitine (No3), encoded by Cpt1c.
- 2.8461e-06 prot_Q924X2 + pmet_MA-R04504_REV -> L-carnitine + (S)-hydroxydecanoyl-CoA in the cytosol. Production of 3-Ohdecanoylcarnitinec (reversible) (No2), encoded by Cpt1b.
- 2.8461e-06 prot_Q8BGD5 + pmet_MA-R04504_REV -> L-carnitine + (S)-hydroxydecanoyl-CoA in the cytosol. Production of 3-Ohdecanoylcarnitinec (reversible) (No3), encoded by Cpt1c.
- 2.8461e-06 prot_Q924X2 + pmet_MA-R04504 -> CoA + 3-Hydroxydecanoylcarnitine in the cytosol. Production of 3-Ohdecanoylcarnitinec (No2), encoded by Cpt1b.
- 2.8461e-06 prot_Q8BGD5 + pmet_MA-R04504 -> CoA + 3-Hydroxydecanoylcarnitine in the cytosol. Production of 3-Ohdecanoylcarnitinec (No3), encoded by Cpt1c.
- 2.8461e-06 prot_Q924X2 + pmet_MA-R04491_REV -> L-carnitine + Sebacoyl Coenzyme A in the cytosol. Production of Sebacoylcarnitine (reversible) (No2), encoded by Cpt1b.
- 2.8461e-06 prot_Q8BGD5 + pmet_MA-R04491_REV -> L-carnitine + Sebacoyl Coenzyme A in the cytosol. Production of Sebacoylcarnitine (reversible) (No3), encoded by Cpt1c.
- 2.8461e-06 prot_Q924X2 + pmet_MA-R04491 -> CoA + Sebacoyl Carnitine in the cytosol. Production of Sebacoylcarnitine (No2), encoded by Cpt1b.
- 2.8461e-06 prot_Q8BGD5 + pmet_MA-R04491 -> CoA + Sebacoyl Carnitine in the cytosol. Production of Sebacoylcarnitine (No3), encoded by Cpt1c.
- 2.8461e-06 prot_Q924X2 + pmet_MA-R04475_REV -> L-carnitine + Decadienoyl Coenzyme A in the cytosol. Production of Decadienoylcarnitine (reversible) (No2), encoded by Cpt1b.
- 2.8461e-06 prot_Q8BGD5 + pmet_MA-R04475_REV -> L-carnitine + Decadienoyl Coenzyme A in the cytosol. Production of Decadienoylcarnitine (reversible) (No3), encoded by Cpt1c.
- 2.8461e-06 prot_Q924X2 + pmet_MA-R04475 -> CoA + Decadienoyl Carnitine in the cytosol. Production of Decadienoylcarnitine (No2), encoded by Cpt1b.
- 2.8461e-06 prot_Q8BGD5 + pmet_MA-R04475 -> CoA + Decadienoyl Carnitine in the cytosol. Production of Decadienoylcarnitine (No3), encoded by Cpt1c.
- 2.8461e-06 prot_Q924X2 + pmet_MA-R04462_REV -> L-carnitine + Decenoyl Coenzyme A in the cytosol. Production of Decenoylcarnitine (reversible) (No2), encoded by Cpt1b.
- 2.8461e-06 prot_Q8BGD5 + pmet_MA-R04462_REV -> L-carnitine + Decenoyl Coenzyme A in the cytosol. Production of Decenoylcarnitine (reversible) (No3), encoded by Cpt1c.
- 2.8461e-06 prot_Q924X2 + pmet_MA-R04462 -> CoA + Decenoyl Carnitine in the cytosol. Production of Decenoylcarnitine (No2), encoded by Cpt1b.
- 2.8461e-06 prot_Q8BGD5 + pmet_MA-R04462 -> CoA + Decenoyl Carnitine in the cytosol. Production of Decenoylcarnitine (No3), encoded by Cpt1c.
- 2.8461e-06 prot_Q924X2 + pmet_MA-R04457_REV -> decanoyl-CoA + L-carnitine in the cytosol. Production of Decanoylcarnitine (reversible) (No2), encoded by Cpt1b.
- 2.8461e-06 prot_Q8BGD5 + pmet_MA-R04457_REV -> decanoyl-CoA + L-carnitine in the cytosol. Production of Decanoylcarnitine (reversible) (No3), encoded by Cpt1c.
- 2.8461e-06 prot_Q924X2 + pmet_MA-R04457 -> CoA + Decanoyl Carnitine in the cytosol. Production of Decanoylcarnitine (No2), encoded by Cpt1b.
- 2.8461e-06 prot_Q8BGD5 + pmet_MA-R04457 -> CoA + Decanoyl Carnitine in the cytosol. Production of Decanoylcarnitine (No3), encoded by Cpt1c.
- 2.8461e-06 prot_Q924X2 + pmet_MA-R01488_REV -> L-carnitine + linolenoyl-CoA in the cytosol. Carnitine O-Palmitoyltransferase (reversible) (No2), encoded by Cpt1b.
- 2.8461e-06 prot_Q8BGD5 + pmet_MA-R01488_REV -> L-carnitine + linolenoyl-CoA in the cytosol. Carnitine O-Palmitoyltransferase (reversible) (No3), encoded by Cpt1c.
- 2.8461e-06 prot_Q924X2 + pmet_MA-R01488 -> CoA + Alpha-Linolenyl Carnitine in the cytosol. Carnitine O-Palmitoyltransferase (No2), encoded by Cpt1b.
- 2.8461e-06 prot_Q8BGD5 + pmet_MA-R01488 -> CoA + Alpha-Linolenyl Carnitine in the cytosol. Carnitine O-Palmitoyltransferase (No3), encoded by Cpt1c.
- 2.8461e-06 prot_Q924X2 + pmet_MA-R00452_REV -> (2E)-octadecenoyl-CoA + L-carnitine in the cytosol. Carnitine O-Palmitoyltransferase (reversible) (No2), encoded by Cpt1b.
- 2.8461e-06 prot_Q8BGD5 + pmet_MA-R00452_REV -> (2E)-octadecenoyl-CoA + L-carnitine in the cytosol. Carnitine O-Palmitoyltransferase (reversible) (No3), encoded by Cpt1c.
- 2.8461e-06 prot_Q924X2 + pmet_MA-R00452 -> (9E)-octadecenoylcarnitine + CoA in the cytosol. Carnitine O-Palmitoyltransferase (No2), encoded by Cpt1b.
- 2.8461e-06 prot_Q8BGD5 + pmet_MA-R00452 -> (9E)-octadecenoylcarnitine + CoA in the cytosol. Carnitine O-Palmitoyltransferase (No3), encoded by Cpt1c.
- 2.8461e-06 prot_Q924X2 + pmet_MA-R00108_REV -> L-carnitine + oleoyl-CoA in the cytosol. Transport of Octadecenoyl Coenzyme A into Mitochondrial Matrix (reversible) (No2), encoded by Cpt1b.
- 2.8461e-06 prot_Q8BGD5 + pmet_MA-R00108_REV -> L-carnitine + oleoyl-CoA in the cytosol. Transport of Octadecenoyl Coenzyme A into Mitochondrial Matrix (reversible) (No3), encoded by Cpt1c.
- 2.8461e-06 prot_Q924X2 + pmet_MA-R00108 -> CoA + octadecenoylcarnitine(5) in the cytosol. Transport of Octadecenoyl Coenzyme A into Mitochondrial Matrix (No2), encoded by Cpt1b.
- 2.8461e-06 prot_Q8BGD5 + pmet_MA-R00108 -> CoA + octadecenoylcarnitine(5) in the cytosol. Transport of Octadecenoyl Coenzyme A into Mitochondrial Matrix (No3), encoded by Cpt1c.
- 2.8461e-06 prot_Q924X2 + pmet_MA-R00103_REV -> L-carnitine + (2E)-hexadecenoyl-CoA in the cytosol. Carnitine O-Palmitoyltransferase (reversible) (No2), encoded by Cpt1b.
- 2.8461e-06 prot_Q8BGD5 + pmet_MA-R00103_REV -> L-carnitine + (2E)-hexadecenoyl-CoA in the cytosol. Carnitine O-Palmitoyltransferase (reversible) (No3), encoded by Cpt1c.
- 2.8461e-06 prot_Q924X2 + pmet_MA-R00103 -> CoA + hexadecenoylcarnitine(9) in the cytosol. Carnitine O-Palmitoyltransferase (No2), encoded by Cpt1b.
- 2.8461e-06 prot_Q8BGD5 + pmet_MA-R00103 -> CoA + hexadecenoylcarnitine(9) in the cytosol. Carnitine O-Palmitoyltransferase (No3), encoded by Cpt1c.
- 2.8461e-06 prot_Q924X2 + pmet_MA-R06278_REV -> L-carnitine + 3-Hydroxyisovaleryl Coenzyme A in the cytosol. (3-Hydroxyisovalerylcoa->3-Hydroxyisovalerylcarnitine) (reversible) (No2), encoded by Cpt1b.
- 2.8461e-06 prot_Q8BGD5 + pmet_MA-R06278_REV -> L-carnitine + 3-Hydroxyisovaleryl Coenzyme A in the cytosol. (3-Hydroxyisovalerylcoa->3-Hydroxyisovalerylcarnitine) (reversible) (No3), encoded by Cpt1c.
- 2.8461e-06 prot_Q924X2 + pmet_MA-R06278 -> CoA + 3-Hydroxy-Isovaleryl Carnitine in the cytosol. (3-Hydroxyisovalerylcoa->3-Hydroxyisovalerylcarnitine) (No2), encoded by Cpt1b.
- 2.8461e-06 prot_Q8BGD5 + pmet_MA-R06278 -> CoA + 3-Hydroxy-Isovaleryl Carnitine in the cytosol. (3-Hydroxyisovalerylcoa->3-Hydroxyisovalerylcarnitine) (No3), encoded by Cpt1c.
- CoA + FAD + H2O + NAD+ + 4,8-Dimethylnonanoyl Coenzyme A -> acetyl-CoA + FADH2 + H+ + NADH + 2,6-Dimethyl Heptanoyl Coenzyme A in the mitochondria. Fatty Acid Beta Oxidation (C9Br->C7Br), Mitochondrial, no gene assigned.
- isovaleryl-CoA [mitochondria] -> isovaleryl-CoA [cytosol]. Transport of Isovaleryl Coenzyme A from Mitochondria into Cytosol, encoded by Dbi.
- ATP + CoA + succinate -> AMP + PPi + succinyl-CoA in the cytosol. Activation of Succinate, no gene assigned.
- (11Z,14Z)-eicosadienoyl-CoA + H2O -> CoA + H+ + Cis,Cis-11,14-Eicosadienoic Acid in the cytosol. Acylcoa Hydrolase, Cis, Cis-11, 14-Eicosadienoyl Coenzyme A (EC 3.1.2.2), no gene assigned.
- H+ + NADPH + O2 + octanoic acid -> H2O + NADP+ + 7-Hydroxy-Octanoate in the cytosol. Formation of 7-Hydroxy-Octanoate, no gene assigned.
- butyryl-CoA + CO2 -> H+ + Ethylmalonyl Coenzyme A in the cytosol. Formation of Ethylmalonyl Coa, no gene assigned.
- H2O + Ethylmalonyl Coenzyme A -> CoA + H+ + Ethylmalonic Acid in the cytosol. Formation of Ethylmalonic Acid, no gene assigned.
- Ethylmalonyl Coenzyme A -> Methyl-Succinyl Coenzyme A in the cytosol. Formation of Methyl-Succinyl Coa (EC 1.1.1.27), no gene assigned.
- H2O + Methyl-Succinyl Coenzyme A -> CoA + H+ + Methyl-Succinate in the cytosol. Formation of Methyl-Succinate, no gene assigned.
- H2O + NAD+ + 2(S)-pristanal + 7.9365e-05 prot_P47740 -> 2 H+ + NADH + pristanic acid in the cytosol. Aldehyde Dehydrogenase (Pristanal, NAD) (No1), encoded by Aldh3a2.
- ATP + CoA + pristanic acid -> AMP + PPi + (2R)-pristanoyl-CoA in the cytosol. RE3079C (EC 1.14.13.30), no gene assigned.
- AMP + PPi + (2R)-pristanoyl-CoA -> ATP + CoA + pristanic acid in the cytosol. RE3079C (reversible) (EC 1.14.13.30), no gene assigned.
- ATP + CoA + pristanic acid + 4.6296e-05 prot_O35488 -> AMP + PPi + Pristanoyl Coenzyme A in the cytosol. Fatty-Acid- Coenzyme A Ligase (No1), encoded by Slc27a2.
- ATP [mitochondria] + CoA [mitochondria] + butyrate [mitochondria] + 4.6296e-05 prot_Q91VA0 [cytosol] -> AMP [mitochondria] + butyryl-CoA [mitochondria] + PPi [mitochondria]. Fatty-Acid- Coenzyme A Ligase (Butanoate), Mitochondrial (No1), encoded by Acsm1.
- CoA [mitochondria] + H2O [mitochondria] + NAD+ [mitochondria] + 4,8-Dimethylnonanoyl Coenzyme A [mitochondria] + 7.7809e-06 prot_P45952 [cytosol] -> acetyl-CoA [mitochondria] + 3 H+ [mitochondria] + NADH [mitochondria] + 2,6-Dimethylheptanoyl Coenzyme A [mitochondria]. Beta Oxidation of Long Chain Fatty Acid (No1), encoded by Acadm.
- 7 CoA [mitochondria] + 7 FAD [mitochondria] + 7 H2O [mitochondria] + heptadecanoyl-CoA [mitochondria] + 7 NAD+ [mitochondria] + 7.7809e-06 prot_P45952 [cytosol] -> 7 acetyl-CoA [mitochondria] + 7 FADH2 [mitochondria] + 7 H+ [mitochondria] + 7 NADH [mitochondria] + propanoyl-CoA [mitochondria]. Beta Oxidation of Long Chain Fatty Acid (Odd Chain) (No1), encoded by Acadm.
- (6Z,9Z)-octadecadienoyl-CoA + 5 CoA + 3 FAD + 5 H2O + 5 NAD+ -> pmet_MA-R00788 in the mitochondria. Beta Oxidation of Fatty Acid (arm), encoded by Acadm or Acads.
- 7.7809e-06 prot_P45952 [cytosol] + pmet_MA-R00788 [mitochondria] -> 5 acetyl-CoA [mitochondria] + 3 FADH2 [mitochondria] + 5 H+ [mitochondria] + 5 NADH [mitochondria] + octanoyl-CoA [mitochondria]. Beta Oxidation of Fatty Acid (No1), encoded by Acadm.

Subsystem: Fatty acid oxidation